curacin A biosynthesis in an organism or community that the file does not name
Subsystem of L_lactis_NZ9000 (DriesClose/Validation-PaRMMoSaHN), a genome-scale metabolic model of an organism or community that the file does not name. It holds 3 reactions and 1 gene.

1. malonyl-CoA carboxy-lyase (acetyl-CoA-forming) (rxn00174_c0), EC 4.1.1.9
   H+ + Malonyl-CoA → CO2 + Acetyl-CoA  (cytosol)
   Genes: KDHFCO_09245

2. Methylmalonyl-CoA carboxy-lyase (rxn03674_c0), EC 4.1.1.9
   Methylmalonyl-CoA → CO2 + Propionyl-CoA  (cytosol)
   Genes: KDHFCO_09245

3. methylmalonyl-CoA carboxy-lyase (rxn15539_c0), EC 4.1.1.9
   H+ + L-methylmalonyl-CoA → CO2 + Propionyl-CoA  (cytosol)
   Genes: KDHFCO_09245